A KEGG organism pathway
Organism: Francisella tularensis subsp. holarctica FTT_1 (Prokaryotes > Bacteria > other Gammaproteobacteria > Francisella) (part 1 of 2)
Genes are placed on KEGG's reference pathway by orthology. The organism may not use every step.

## Reaction sequence 1
(1) Pyruvate <=> (S)-2-Acetolactate. (S)-2-Acetolactate + CO2 <=> 2 Pyruvate (R00226, EC 2.2.1.6). Catalysed by acetolactate synthase I/II/III large subunit: DA46_1893; acetolactate synthase I/III small subunit: DA46_1891.
(2) (S)-2-Acetolactate <=> 3-Hydroxy-3-methyl-2-oxobutanoic acid (R05071, EC 1.1.1.86). Catalysed by ketol-acid reductoisomerase: ilvC (DA46_1890).
(3) 3-Hydroxy-3-methyl-2-oxobutanoic acid <=> (R)-2,3-Dihydroxy-3-methylbutanoate. (R)-2,3-Dihydroxy-3-methylbutanoate + NADP+ <=> 3-Hydroxy-3-methyl-2-oxobutanoic acid + NADPH + H+ (R04440, EC 1.1.1.86). Catalysed by ketol-acid reductoisomerase: ilvC.
Alternative to steps 2-3: (S)-2-Acetolactate => (R)-2,3-Dihydroxy-3-methylbutanoate. (R)-2,3-Dihydroxy-3-methylbutanoate + NADP+ <=> (S)-2-Acetolactate + NADPH + H+ (R04439, EC 1.1.1.86). Catalysed by ketol-acid reductoisomerase: ilvC.
(4) (R)-2,3-Dihydroxy-3-methylbutanoate <=> 3-Methyl-2-oxobutanoic acid. (R)-2,3-Dihydroxy-3-methylbutanoate <=> 3-Methyl-2-oxobutanoic acid + H2O (R04441, EC 4.2.1.9). Catalysed by dihydroxy-acid dehydratase: DA46_1895.
(5) 3-Methyl-2-oxobutanoic acid <=> L-Valine. L-Valine + 2-Oxoglutarate <=> 3-Methyl-2-oxobutanoic acid + L-Glutamate (R01214, EC 2.6.1.42). Catalysed by branched-chain amino acid aminotransferase: ilvE (DA46_599).
(6) New starting compound: 2-Oxobutanoate <=> (S)-2-Aceto-2-hydroxybutanoate. Pyruvate + 2-Oxobutanoate <=> (S)-2-Aceto-2-hydroxybutanoate + CO2 (R08648, EC 2.2.1.6). Catalysed by acetolactate synthase I/II/III large subunit: DA46_1893; acetolactate synthase I/III small subunit: DA46_1891.
(7) (S)-2-Aceto-2-hydroxybutanoate <=> (R)-3-Hydroxy-3-methyl-2-oxopentanoate (R05069, EC 1.1.1.86). Catalysed by ketol-acid reductoisomerase: ilvC.
(8) (R)-3-Hydroxy-3-methyl-2-oxopentanoate <=> (R)-2,3-Dihydroxy-3-methylpentanoate. (R)-2,3-Dihydroxy-3-methylpentanoate + NADP+ <=> (R)-3-Hydroxy-3-methyl-2-oxopentanoate + NADPH + H+ (R05068, EC 1.1.1.86). Catalysed by ketol-acid reductoisomerase: ilvC.
(9) (R)-2,3-Dihydroxy-3-methylpentanoate <=> (S)-3-Methyl-2-oxopentanoic acid. (R)-2,3-Dihydroxy-3-methylpentanoate <=> (S)-3-Methyl-2-oxopentanoic acid + H2O (R05070, EC 4.2.1.9). Catalysed by dihydroxy-acid dehydratase: DA46_1895.
(10) (S)-3-Methyl-2-oxopentanoic acid <=> L-Isoleucine. L-Isoleucine + 2-Oxoglutarate <=> (S)-3-Methyl-2-oxopentanoic acid + L-Glutamate (R02199, EC 2.6.1.42). Catalysed by branched-chain amino acid aminotransferase: ilvE.

## Reaction sequence 2
(1) Phosphoenolpyruvate + D-Erythrose 4-phosphate <=> 2-Dehydro-3-deoxy-D-arabino-heptonate 7-phosphate. Phosphoenolpyruvate + D-Erythrose 4-phosphate + H2O <=> 2-Dehydro-3-deoxy-D-arabino-heptonate 7-phosphate + Orthophosphate (R01826, EC 2.5.1.54). Catalysed by 3-deoxy-7-phosphoheptulonate synthase: DA46_1536.
(2) 2-Dehydro-3-deoxy-D-arabino-heptonate 7-phosphate <=> 3-Dehydroquinate. 2-Dehydro-3-deoxy-D-arabino-heptonate 7-phosphate <=> 3-Dehydroquinate + Orthophosphate (R03083, EC 4.2.3.4). Catalysed by 3-dehydroquinate synthase: aroB (DA46_2010).
(3) 3-Dehydroquinate <=> 3-Dehydroshikimate. 3-Dehydroquinate <=> 3-Dehydroshikimate + H2O (R03084, EC 4.2.1.10). Catalysed by 3-dehydroquinate dehydratase II: aroQ (DA46_1154).
(4) 3-Dehydroshikimate <=> Shikimate. Shikimate + NADP+ <=> 3-Dehydroshikimate + NADPH + H+ (R02413, EC 1.1.1.25). Catalysed by shikimate dehydrogenase: aroE (DA46_545).
(5) Shikimate <=> Shikimate 3-phosphate. ATP + Shikimate <=> ADP + Shikimate 3-phosphate (R02412, EC 2.7.1.71). Catalysed by shikimate kinase: aroK (DA46_2011).
(6) Shikimate 3-phosphate <=> 5-O-(1-Carboxyvinyl)-3-phosphoshikimate. Phosphoenolpyruvate + Shikimate 3-phosphate <=> Orthophosphate + 5-O-(1-Carboxyvinyl)-3-phosphoshikimate (R03460, EC 2.5.1.19). Catalysed by 3-phosphoshikimate 1-carboxyvinyltransferase: aroA (DA46_1955).
(7) 5-O-(1-Carboxyvinyl)-3-phosphoshikimate <=> Chorismate. 5-O-(1-Carboxyvinyl)-3-phosphoshikimate <=> Chorismate + Orthophosphate (R01714, EC 4.2.3.5). Catalysed by chorismate synthase: aroC (DA46_329).

## Reaction sequence 3
(1) Chorismate <=> Anthranilate. Chorismate + Ammonia <=> Anthranilate + Pyruvate + H2O (R00985, EC 4.1.3.27). Catalysed by anthranilate synthase component I: trpE (DA46_747); anthranilate synthase component II: DA46_1512, DA46_748. Alternatively: Chorismate + L-Glutamine <=> Anthranilate + Pyruvate + L-Glutamate (R00986, EC 4.1.3.27). Catalysed by anthranilate synthase component I: trpE; anthranilate synthase component II: DA46_1512, DA46_748.
(2) Anthranilate <=> N-(5-Phospho-D-ribosyl)anthranilate. N-(5-Phospho-D-ribosyl)anthranilate + Diphosphate <=> Anthranilate + 5-Phospho-alpha-D-ribose 1-diphosphate (R01073, EC 2.4.2.18). Catalysed by anthranilate phosphoribosyltransferase: trpD (DA46_749).
(3) N-(5-Phospho-D-ribosyl)anthranilate <=> 1-(2-Carboxyphenylamino)-1-deoxy-D-ribulose 5-phosphate (R03509, EC 5.3.1.24). Catalysed by indole-3-glycerol phosphate synthase / phosphoribosylanthranilate isomerase: DA46_756.
(4) 1-(2-Carboxyphenylamino)-1-deoxy-D-ribulose 5-phosphate <=> Indoleglycerol phosphate. 1-(2-Carboxyphenylamino)-1-deoxy-D-ribulose 5-phosphate <=> Indoleglycerol phosphate + CO2 + H2O (R03508, EC 4.1.1.48). Catalysed by indole-3-glycerol phosphate synthase / phosphoribosylanthranilate isomerase: DA46_756.
(5) Indoleglycerol phosphate <=> L-Tryptophan. L-Serine + Indoleglycerol phosphate <=> L-Tryptophan + D-Glyceraldehyde 3-phosphate + H2O (R02722, EC 4.2.1.20). Catalysed by tryptophan synthase alpha chain: trpA (DA46_638); tryptophan synthase beta chain: trpB (DA46_637).

## Reaction sequence 4
(1) L-Aspartate <=> 4-Phospho-L-aspartate. ATP + L-Aspartate <=> ADP + 4-Phospho-L-aspartate (R00480, EC 2.7.2.4). Catalysed by bifunctional aspartokinase / homoserine dehydrogenase 1: DA46_199.
(2) 4-Phospho-L-aspartate <=> L-Aspartate 4-semialdehyde. L-Aspartate 4-semialdehyde + Orthophosphate + NADP+ <=> 4-Phospho-L-aspartate + NADPH + H+ (R02291, EC 1.2.1.11). Catalysed by aspartate-semialdehyde dehydrogenase: DA46_200.
(3) L-Aspartate 4-semialdehyde <=> L-Homoserine. L-Homoserine + NAD+ <=> L-Aspartate 4-semialdehyde + NADH + H+ (R01773, EC 1.1.1.3). Catalysed by bifunctional aspartokinase / homoserine dehydrogenase 1: DA46_199. Alternatively: L-Homoserine + NADP+ <=> L-Aspartate 4-semialdehyde + NADPH + H+ (R01775, EC 1.1.1.3). Catalysed by bifunctional aspartokinase / homoserine dehydrogenase 1: DA46_199.
(4) L-Homoserine <=> O-Phospho-L-homoserine. ATP + L-Homoserine <=> ADP + O-Phospho-L-homoserine (R01771, EC 2.7.1.39). Catalysed by homoserine kinase: DA46_198.
(5) O-Phospho-L-homoserine <=> L-Threonine. O-Phospho-L-homoserine + H2O <=> L-Threonine + Orthophosphate (R01466, EC 4.2.3.1). Catalysed by threonine synthase: DA46_1899, thrC (DA46_197).

## Reaction sequence 5 (genes listed for only part of it)
(1) L-Glutamate <=> L-Glutamyl-tRNA(Glu). tRNA(Glu) + L-Glutamate + ATP <=> L-Glutamyl-tRNA(Glu) + Diphosphate + AMP (R05578, EC 6.1.1.17). Catalysed by glutamyl-tRNA synthetase: gltX (DA46_500).
(2) L-Glutamyl-tRNA(Glu) <=> (S)-4-Amino-5-oxopentanoate. L-Glutamyl-tRNA(Glu) + NADPH + H+ <=> (S)-4-Amino-5-oxopentanoate + tRNA(Glu) + NADP+ (R04109, EC 1.2.1.70). Catalysed by glutamyl-tRNA reductase: hemA (DA46_1012).
(3) (S)-4-Amino-5-oxopentanoate <=> 5-Aminolevulinate. 5-Aminolevulinate <=> (S)-4-Amino-5-oxopentanoate (R02272, EC 5.4.3.8). Catalysed by glutamate-1-semialdehyde 2,1-aminomutase: hemL (DA46_1489).
(4) 5-Aminolevulinate <=> Porphobilinogen. 2 5-Aminolevulinate <=> Porphobilinogen + 2 H2O (R00036, EC 4.2.1.24). Catalysed by porphobilinogen synthase: DA46_1145.
(5) Porphobilinogen <=> Hydroxymethylbilane. 4 Porphobilinogen + H2O <=> Hydroxymethylbilane + 4 Ammonia (R00084, EC 2.5.1.61). Catalysed by hydroxymethylbilane synthase: hemC (DA46_587).
(6) Hydroxymethylbilane <=> Uroporphyrinogen III. Hydroxymethylbilane <=> Uroporphyrinogen III + H2O (R03165, EC 4.2.1.75). Catalysed by uroporphyrinogen-III synthase: DA46_24.
(7) Uroporphyrinogen III <=> Coproporphyrinogen III. Uroporphyrinogen III <=> Coproporphyrinogen III + 4 CO2 (R03197, EC 4.1.1.37). Catalysed by uroporphyrinogen decarboxylase: hemE (DA46_912).
(8) Coproporphyrinogen III <=> Protoporphyrinogen IX. Coproporphyrinogen III + Oxygen <=> Protoporphyrinogen IX + 2 CO2 + 2 H2O (R03220, EC 1.3.3.3). Catalysed by coproporphyrinogen III oxidase: DA46_1779.
(9) Protoporphyrinogen IX => Protoporphyrin. Reaction R03222 or R09489 or R12605. No gene is listed for this step.
(10) Protoporphyrin <=> Heme. Protoporphyrin + Fe2+ <=> Heme + 2 H+ (R00310, EC 4.98.1.1). Catalysed by protoporphyrin/coproporphyrin ferrochelatase: hemH (DA46_1988).

## Reaction sequence 6 (genes listed for only part of it)
(1) GTP <=> 2,5-Diamino-6-(5-phospho-D-ribosylamino)pyrimidin-4(3H)-one. GTP + 4 H2O <=> Formate + 2,5-Diamino-6-(5-phospho-D-ribosylamino)pyrimidin-4(3H)-one + 2 Orthophosphate (R00425, EC 3.5.4.25). Catalysed by 3,4-dihydroxy 2-butanone 4-phosphate synthase / GTP cyclohydrolase II: ribB (DA46_661).
(2) 2,5-Diamino-6-(5-phospho-D-ribosylamino)pyrimidin-4(3H)-one <=> 5-Amino-6-(5'-phosphoribosylamino)uracil. 2,5-Diamino-6-(5-phospho-D-ribosylamino)pyrimidin-4(3H)-one + H2O <=> 5-Amino-6-(5'-phosphoribosylamino)uracil + Ammonia (R03459, EC 3.5.4.26). Catalysed by diaminohydroxyphosphoribosylaminopyrimidine deaminase / 5-amino-6-(5-phosphoribosylamino)uracil reductase: ribD (DA46_659).
(3) 5-Amino-6-(5'-phosphoribosylamino)uracil <=> 5-Amino-6-(5'-phospho-D-ribitylamino)uracil. 5-Amino-6-(5'-phospho-D-ribitylamino)uracil + NADP+ <=> 5-Amino-6-(5'-phosphoribosylamino)uracil + NADPH + H+ (R03458, EC 1.1.1.193). Catalysed by diaminohydroxyphosphoribosylaminopyrimidine deaminase / 5-amino-6-(5-phosphoribosylamino)uracil reductase: ribD.
(4) 5-Amino-6-(5'-phospho-D-ribitylamino)uracil <=> 5-Amino-6-(1-D-ribitylamino)uracil. Reaction R07280. No gene is listed for this step.
(5) New starting compound: D-Ribulose 5-phosphate <=> L-3,4-Dihydroxybutan-2-one 4-phosphate. D-Ribulose 5-phosphate <=> L-3,4-Dihydroxybutan-2-one 4-phosphate + Formate (R07281, EC 4.1.99.12). Catalysed by 3,4-dihydroxy 2-butanone 4-phosphate synthase / GTP cyclohydrolase II: ribB.
(6) 5-Amino-6-(1-D-ribitylamino)uracil + L-3,4-Dihydroxybutan-2-one 4-phosphate <=> 6,7-Dimethyl-8-(D-ribityl)lumazine. 5-Amino-6-(1-D-ribitylamino)uracil + L-3,4-Dihydroxybutan-2-one 4-phosphate <=> 6,7-Dimethyl-8-(D-ribityl)lumazine + 2 H2O + Orthophosphate (R04457, EC 2.5.1.78). Catalysed by 6,7-dimethyl-8-ribityllumazine synthase: ribH (DA46_662).
(7) 6,7-Dimethyl-8-(D-ribityl)lumazine <=> Riboflavin. 2 6,7-Dimethyl-8-(D-ribityl)lumazine <=> Riboflavin + 5-Amino-6-(1-D-ribitylamino)uracil (R00066, EC 2.5.1.9). Catalysed by riboflavin synthase: ribE (DA46_660).
(8) Riboflavin <=> FMN. ATP + Riboflavin <=> ADP + FMN (R00549, EC 2.7.1.26). Catalysed by riboflavin kinase / FMN adenylyltransferase: ribF (DA46_269).
(9) FMN <=> FAD. ATP + FMN <=> Diphosphate + FAD (R00161, EC 2.7.7.2). Catalysed by riboflavin kinase / FMN adenylyltransferase: ribF.

## Reaction sequence 7 (genes listed for only part of it)
(1) Chorismate <=> 4-Hydroxybenzoate. 4-Hydroxybenzoate + Pyruvate <=> Chorismate (R01302, EC 4.1.3.40). Catalysed by chorismate lyase: DA46_350.
(2) 4-Hydroxybenzoate + all-trans-Polyprenyl diphosphate <=> 4-Hydroxy-3-polyprenylbenzoate. all-trans-Polyprenyl diphosphate + 4-Hydroxybenzoate <=> 4-Hydroxy-3-polyprenylbenzoate + Diphosphate (R05000, EC 2.5.1.39). Catalysed by 4-hydroxybenzoate polyprenyltransferase: ubiA (DA46_351).
(3) 4-Hydroxy-3-polyprenylbenzoate <=> 2-Polyprenylphenol. Reaction R04985. No gene is listed for this step.
(4) 2-Polyprenylphenol <=> 2-Polyprenyl-6-hydroxyphenol. 2-Polyprenylphenol + NADPH + H+ + Oxygen <=> 2-Polyprenyl-6-hydroxyphenol + NADP+ + H2O (R08768, EC 1.14.13.240). Catalysed by 2-polyprenylphenol 6-hydroxylase: DA46_2092.
(5) 2-Polyprenyl-6-hydroxyphenol <=> 2-Polyprenyl-6-methoxyphenol. 2-Polyprenyl-6-hydroxyphenol + S-Adenosyl-L-methionine <=> 2-Polyprenyl-6-methoxyphenol + S-Adenosyl-L-homocysteine (R08769, EC 2.1.1.222). Catalysed by 2-polyprenyl-6-hydroxyphenyl methylase / 3-demethylubiquinone-9 3-methyltransferase: ubiG (DA46_1106).
(6) 2-Polyprenyl-6-methoxyphenol <=> 2-Methoxy-6-all-trans-polyprenyl-1,4-benzoquinol. 2-Polyprenyl-6-methoxyphenol + Oxygen <=> 2-Methoxy-6-all-trans-polyprenyl-1,4-benzoquinol + H2O (R12658, EC 1.14.13.-). Catalysed by 2-octaprenyl-6-methoxyphenol hydroxylase: DA46_2093.
(7) 2-Methoxy-6-all-trans-polyprenyl-1,4-benzoquinol <=> 5-Methoxy-2-methyl-3-(all-trans-polyprenyl)benzene-1,4-diol. S-Adenosyl-L-methionine + 2-Methoxy-6-all-trans-polyprenyl-1,4-benzoquinol <=> S-Adenosyl-L-homocysteine + 5-Methoxy-2-methyl-3-(all-trans-polyprenyl)benzene-1,4-diol (R09737, EC 2.1.1.201). Catalysed by demethylmenaquinone methyltransferase / 2-methoxy-6-polyprenyl-1,4-benzoquinol methylase: DA46_300.
(8) 5-Methoxy-2-methyl-3-(all-trans-polyprenyl)benzene-1,4-diol <=> 3-Demethylubiquinol. 5-Methoxy-2-methyl-3-(all-trans-polyprenyl)benzene-1,4-diol + Reduced acceptor + Oxygen <=> 3-Demethylubiquinol + Acceptor + H2O (R12067, EC 1.14.99.60). Catalysed by 3-demethoxyubiquinol 3-hydroxylase: DA46_1814.
(9) 3-Demethylubiquinol <=> Ubiquinol. S-Adenosyl-L-methionine + 3-Demethylubiquinol <=> S-Adenosyl-L-homocysteine + Ubiquinol (R12657, EC 2.1.1.64). Catalysed by 2-polyprenyl-6-hydroxyphenyl methylase / 3-demethylubiquinone-9 3-methyltransferase: ubiG.

## Reaction sequence 8 (genes listed for only part of it)
(1) D-Glyceraldehyde 3-phosphate + Pyruvate <=> 1-Deoxy-D-xylulose 5-phosphate. Pyruvate + D-Glyceraldehyde 3-phosphate <=> 1-Deoxy-D-xylulose 5-phosphate + CO2 (R05636, EC 2.2.1.7). Catalysed by 1-deoxy-D-xylulose-5-phosphate synthase: dxs (DA46_1726).
(2) 1-Deoxy-D-xylulose 5-phosphate <=> 2-C-Methyl-D-erythritol 4-phosphate. 2-C-Methyl-D-erythritol 4-phosphate + NADP+ <=> 1-Deoxy-D-xylulose 5-phosphate + NADPH + H+ (R05688, EC 1.1.1.267). Catalysed by 1-deoxy-D-xylulose-5-phosphate reductoisomerase: dxr (DA46_152).
(3) 2-C-Methyl-D-erythritol 4-phosphate <=> 4-(Cytidine 5'-diphospho)-2-C-methyl-D-erythritol. 2-C-Methyl-D-erythritol 4-phosphate + CTP <=> 4-(Cytidine 5'-diphospho)-2-C-methyl-D-erythritol + Diphosphate (R05633, EC 2.7.7.60). Catalysed by 2-C-methyl-D-erythritol 4-phosphate cytidylyltransferase: ispD (DA46_1226).
(4) 4-(Cytidine 5'-diphospho)-2-C-methyl-D-erythritol <=> 2-Phospho-4-(cytidine 5'-diphospho)-2-C-methyl-D-erythritol. 4-(Cytidine 5'-diphospho)-2-C-methyl-D-erythritol + ATP <=> 2-Phospho-4-(cytidine 5'-diphospho)-2-C-methyl-D-erythritol + ADP (R05634, EC 2.7.1.148). Catalysed by 4-diphosphocytidyl-2-C-methyl-D-erythritol kinase: ispE (DA46_574).
(5) 2-Phospho-4-(cytidine 5'-diphospho)-2-C-methyl-D-erythritol <=> 2-C-Methyl-D-erythritol 2,4-cyclodiphosphate. 2-Phospho-4-(cytidine 5'-diphospho)-2-C-methyl-D-erythritol <=> 2-C-Methyl-D-erythritol 2,4-cyclodiphosphate + CMP (R05637, EC 4.6.1.12). Catalysed by 2-C-methyl-D-erythritol 2,4-cyclodiphosphate synthase: ispF (DA46_1976).
(6) 2-C-Methyl-D-erythritol 2,4-cyclodiphosphate <=> 1-Hydroxy-2-methyl-2-butenyl 4-diphosphate. 2-C-Methyl-D-erythritol 2,4-cyclodiphosphate + 2 Reduced ferredoxin <=> 1-Hydroxy-2-methyl-2-butenyl 4-diphosphate + H2O + 2 Oxidized ferredoxin (R08689, EC 1.17.7.1). Catalysed by (E)-4-hydroxy-3-methylbut-2-enyl-diphosphate synthase: ispG (DA46_1932). Alternatively: 1-Hydroxy-2-methyl-2-butenyl 4-diphosphate + H2O + Oxidized flavodoxin <=> 2-C-Methyl-D-erythritol 2,4-cyclodiphosphate + Reduced flavodoxin (R10859, EC 1.17.7.3). Catalysed by (E)-4-hydroxy-3-methylbut-2-enyl-diphosphate synthase: ispG.
(7) 1-Hydroxy-2-methyl-2-butenyl 4-diphosphate <=> Isopentenyl diphosphate. 1-Hydroxy-2-methyl-2-butenyl 4-diphosphate + 2 Reduced ferredoxin + 2 H+ <=> Isopentenyl diphosphate + 2 Oxidized ferredoxin + H2O (R05884, EC 1.17.7.4). Catalysed by 4-hydroxy-3-methylbut-2-en-1-yl diphosphate reductase: ispH (DA46_382).
(8) Isopentenyl diphosphate <=> Dimethylallyl diphosphate. Reaction R01123. No gene is listed for this step.

## Reaction sequence 9
(1) L-Valine <=> 3-Methyl-2-oxobutanoic acid. Reaction R01214 (ilvE), as in step 5 of reaction sequence 1.
(2) 3-Methyl-2-oxobutanoic acid <=> 2-Dehydropantoate. 5,10-Methylenetetrahydrofolate + 3-Methyl-2-oxobutanoic acid + H2O <=> Tetrahydrofolate + 2-Dehydropantoate (R01226, EC 2.1.2.11). Catalysed by 3-methyl-2-oxobutanoate hydroxymethyltransferase: panB (DA46_2).
(3) 2-Dehydropantoate <=> (R)-Pantoate. (R)-Pantoate + NADP+ <=> 2-Dehydropantoate + NADPH + H+ (R02472, EC 1.1.1.169). Catalysed by 2-dehydropantoate 2-reductase: DA46_1.
(4) New starting compound: L-Aspartate <=> beta-Alanine. L-Aspartate <=> beta-Alanine + CO2 (R00489, EC 4.1.1.11, 4.1.1.15). Catalysed by aspartate 1-decarboxylase: panD (DA46_4); glutamate decarboxylase: DA46_861.
(5) (R)-Pantoate + beta-Alanine <=> Pantothenate. ATP + (R)-Pantoate + beta-Alanine <=> AMP + Diphosphate + Pantothenate (R02473, EC 6.3.2.1). Catalysed by pantoate--beta-alanine ligase: panC (DA46_3).

## Reaction sequence 10 (genes listed for only part of it)
(1) Acetyl-CoA + Oxaloacetate <=> Citrate. Citrate + CoA <=> Acetyl-CoA + H2O + Oxaloacetate (R00351, EC 2.3.3.1). Catalysed by citrate synthase: gltA (DA46_936).
(2) Citrate <=> cis-Aconitate. Citrate <=> cis-Aconitate + H2O (R01325, EC 4.2.1.3). Catalysed by aconitate hydratase: acnA (DA46_954).
(3) cis-Aconitate <=> Isocitrate. Isocitrate <=> cis-Aconitate + H2O (R01900, EC 4.2.1.3). Catalysed by aconitate hydratase: acnA.
(4) Isocitrate <=> Glyoxylate. Reaction R00479. No gene is listed for this step.
(5) Acetyl-CoA + Glyoxylate => (S)-Malate. Reaction R00472 or R00473 then R10612. No gene is listed for this step.
(6) (S)-Malate <=> Oxaloacetate. (S)-Malate + NAD+ <=> Oxaloacetate + NADH + H+ (R00342, EC 1.1.1.37). Catalysed by malate dehydrogenase: mdh (DA46_1816).

## Reaction sequence 11
(1) Chorismate <=> Prephenate (R01715, EC 5.4.99.5). Catalysed by chorismate mutase: DA46_694; chorismate mutase: aroH (DA46_381).
(2) Prephenate <=> Phenylpyruvate. Prephenate <=> Phenylpyruvate + H2O + CO2 (R01373, EC 4.2.1.51, 4.2.1.91). Catalysed by cyclohexadienyl dehydratase: DA46_532; prephenate dehydratase: pheA (DA46_1435).
(3) Phenylpyruvate <=> L-Phenylalanine. L-Phenylalanine + 2-Oxoglutarate <=> Phenylpyruvate + L-Glutamate (R00694, EC 2.6.1.1). Catalysed by aspartate aminotransferase: DA46_2025, DA46_319.

## Reaction sequence 12 (genes listed for only part of it)
(1) D-Glucose 1-phosphate <=> ADP-glucose. ATP + D-Glucose 1-phosphate <=> Diphosphate + ADP-glucose (R00948, EC 2.7.7.27). Catalysed by glucose-1-phosphate adenylyltransferase: glgC (DA46_210).
(2) ADP-glucose <=> Amylose. ADP-glucose + Amylose <=> ADP + Amylose (R02421, EC 2.4.1.21). Catalysed by starch synthase: glgA (DA46_209).
(3) Amylose <=> Starch (R02110, EC 2.4.1.18). Catalysed by 1,4-alpha-glucan branching enzyme: glgB (DA46_212).
(4) Starch <=> Maltodextrin. Reaction R11261. No gene is listed for this step.
(5) Maltodextrin <=> 1-alpha-D-[(1->4)-alpha-D-Glucosyl](n-1)-alpha-D-glucopyranoside. Reaction R01824. No gene is listed for this step.
(6) 1-alpha-D-[(1->4)-alpha-D-Glucosyl](n-1)-alpha-D-glucopyranoside <=> alpha,alpha-Trehalose. Reaction R11256. No gene is listed for this step.

## Reaction sequence 13 (genes listed for only part of it)
(1) 3-Methyl-2-oxobutanoic acid + Acetyl-CoA <=> alpha-Isopropylmalate. alpha-Isopropylmalate + CoA <=> Acetyl-CoA + 3-Methyl-2-oxobutanoic acid + H2O (R01213, EC 2.3.3.13). Catalysed by 2-isopropylmalate synthase: DA46_601.
(2) alpha-Isopropylmalate <=> (2R,3S)-3-Isopropylmalate. alpha-Isopropylmalate <=> 2-Isopropylmaleate + H2O (R03968, EC 4.2.1.33). Catalysed by 3-isopropylmalate/(R)-2-methylmalate dehydratase large subunit: leuC (DA46_831); 3-isopropylmalate/(R)-2-methylmalate dehydratase small subunit: leuD (DA46_832). Then: (2R,3S)-3-Isopropylmalate <=> 2-Isopropylmaleate + H2O (R04001, EC 4.2.1.33). Catalysed by 3-isopropylmalate/(R)-2-methylmalate dehydratase large subunit: leuC; 3-isopropylmalate/(R)-2-methylmalate dehydratase small subunit: leuD.
(3) (2R,3S)-3-Isopropylmalate => 4-Methyl-2-oxopentanoate. Reaction R04426 then R01652. No gene is listed for this step.

## Reaction sequence 14 (genes listed for only part of it)
(1) Dimethylallyl diphosphate + Isopentenyl diphosphate <=> Geranyl diphosphate. Dimethylallyl diphosphate + Isopentenyl diphosphate <=> Diphosphate + Geranyl diphosphate (R01658, EC 2.5.1.1). Catalysed by farnesyl diphosphate synthase: DA46_139.
(2) Geranyl diphosphate + Isopentenyl diphosphate <=> trans,trans-Farnesyl diphosphate. Geranyl diphosphate + Isopentenyl diphosphate <=> Diphosphate + trans,trans-Farnesyl diphosphate (R02003, EC 2.5.1.10). Catalysed by farnesyl diphosphate synthase: DA46_139.
(3) trans,trans-Farnesyl diphosphate + Isopentenyl diphosphate <=> Geranylgeranyl diphosphate. Reaction R02061. No gene is listed for this step.

## Reaction sequence 15 (genes listed for only part of it)
(1) D-Glucose 1-phosphate <=> dTDP-glucose. dTTP + D-Glucose 1-phosphate <=> Diphosphate + dTDP-glucose (R02328, EC 2.7.7.24). Catalysed by glucose-1-phosphate thymidylyltransferase: rfbA (DA46_78).
(2) dTDP-glucose <=> dTDP-4-oxo-6-deoxy-D-glucose. dTDP-glucose <=> dTDP-4-oxo-6-deoxy-D-glucose + H2O (R06513, EC 4.2.1.46). Catalysed by dTDP-glucose 4,6-dehydratase: rfbB (DA46_77).
(3) dTDP-4-oxo-6-deoxy-D-glucose <=> dTDP-4-dehydro-beta-L-rhamnose. Reaction R06514. No gene is listed for this step.
(4) dTDP-4-dehydro-beta-L-rhamnose <=> dTDP-L-rhamnose. Reaction R02777. No gene is listed for this step.

## Further reactions
3-Oxo-OPC8-CoA <=> OPC6-CoA. OPC6-CoA + Acetyl-CoA <=> CoA + 3-Oxo-OPC8-CoA (R07891, EC 2.3.1.16). Catalysed by acetyl-CoA acyltransferase: DA46_100.
3-Oxo-OPC6-CoA <=> OPC4-CoA. OPC4-CoA + Acetyl-CoA <=> CoA + 3-Oxo-OPC6-CoA (R07895, EC 2.3.1.16). Catalysed by acetyl-CoA acyltransferase: DA46_100.
3-Oxo-OPC4-CoA <=> (+)-7-Isojasmonic acid CoA. (+)-7-Isojasmonic acid CoA + Acetyl-CoA <=> CoA + 3-Oxo-OPC4-CoA (R07899, EC 2.3.1.16). Catalysed by acetyl-CoA acyltransferase: DA46_100.
Acetyl-CoA <=> Acetoacetyl-CoA. 2 Acetyl-CoA <=> CoA + Acetoacetyl-CoA (R00238, EC 2.3.1.16). Catalysed by acetyl-CoA acyltransferase: DA46_100.
2-Phosphoglycolate <=> Glycolate. 2-Phosphoglycolate + H2O <=> Glycolate + Orthophosphate (R01334, EC 3.1.3.18). Catalysed by phosphoglycolate phosphatase: DA46_1181.
Glycolate + Oxygen <=> Glyoxylate + Hydrogen peroxide (R00475, EC 1.1.3.15). Catalysed by glycolate dehydrogenase FAD-linked subunit: DA46_2021, DA46_2022.
Glycine <=> L-Serine. 5,10-Methylenetetrahydrofolate + Glycine + H2O <=> Tetrahydrofolate + L-Serine (R00945, EC 2.1.2.1). Catalysed by glycine hydroxymethyltransferase: DA46_2117.
Glycine <=> Ammonia. Glycine + Tetrahydrofolate + NAD+ <=> 5,10-Methylenetetrahydrofolate + Ammonia + CO2 + NADH + H+ (R01221, EC 1.4.1.27). Catalysed by glycine cleavage system P protein (glycine dehydrogenase) subunit 1: DA46_216; glycine cleavage system P protein (glycine dehydrogenase) subunit 2: DA46_215; dihydrolipoyl dehydrogenase: lpdA (DA46_397); glycine cleavage system T protein (aminomethyltransferase): gcvT (DA46_218); glycine cleavage system H protein: gcvH (DA46_1346), gcvH (DA46_217).
Demethylmenaquinol <=> Menaquinol. Demethylmenaquinol + S-Adenosyl-L-methionine <=> Menaquinol + S-Adenosyl-L-homocysteine (R09736, EC 2.1.1.163). Catalysed by demethylmenaquinone methyltransferase / 2-methoxy-6-polyprenyl-1,4-benzoquinol methylase: DA46_300.
D-Fructose 6-phosphate <=> D-Mannose 6-phosphate. D-Mannose 6-phosphate <=> D-Fructose 6-phosphate (R00772, EC 5.3.1.8). Catalysed by mannose-6-phosphate isomerase: DA46_323.
D-Mannose 6-phosphate <=> D-Mannose 1-phosphate (R01818, EC 5.4.2.8). Catalysed by phosphomannomutase: DA46_73.
D-Mannose 1-phosphate <=> GDP-mannose. GTP + D-Mannose 1-phosphate <=> Diphosphate + GDP-mannose (R00885, EC 2.7.7.13). Catalysed by mannose-1-phosphate guanylyltransferase: DA46_74.
Anthraniloyl-CoA <=> 2-Methylquinolin-4-ol. Anthraniloyl-CoA + 2 Malonyl-CoA <=> 2-Methylquinolin-4-ol + 3 CO2 + 3 CoA (R12049, EC 2.3.1.-). Catalysed by acyl carrier protein: acpP (DA46_1651).
Indoleglycerol phosphate <=> Indole. Indoleglycerol phosphate <=> Indole + D-Glyceraldehyde 3-phosphate (R02340, EC 4.2.1.20). Catalysed by tryptophan synthase alpha chain: trpA; tryptophan synthase beta chain: trpB.
L-Methionine <=> S-Adenosyl-L-methionine. Orthophosphate + Diphosphate + S-Adenosyl-L-methionine <=> ATP + L-Methionine + H2O (R00177, EC 2.5.1.6). Catalysed by S-adenosylmethionine synthetase: metK (DA46_995).
meso-2,6-Diaminoheptanedioate <=> L-Lysine. meso-2,6-Diaminoheptanedioate <=> L-Lysine + CO2 (R00451, EC 4.1.1.20). Catalysed by diaminopimelate decarboxylase: lysA (DA46_440), DA46_889.
Ammonia <=> L-Glutamine. ATP + L-Glutamate + Ammonia <=> ADP + Orthophosphate + L-Glutamine (R00253, EC 6.3.1.2). Catalysed by glutamine synthetase: DA46_822.
L-Glutamine <=> Carbamoyl phosphate. 2 ATP + L-Glutamine + HCO3- + H2O <=> 2 ADP + Orthophosphate + L-Glutamate + Carbamoyl phosphate (R00575, EC 6.3.5.5). Catalysed by carbamoyl-phosphate synthase large subunit: carB (DA46_709); carbamoyl-phosphate synthase small subunit: carA (DA46_708).
L-Arogenate <=> L-Phenylalanine. L-Arogenate <=> L-Phenylalanine + H2O + CO2 (R00691, EC 4.2.1.51, 4.2.1.91). Catalysed by cyclohexadienyl dehydratase: DA46_532; prephenate dehydratase: pheA.
L-Lysine <=> Cadaverine. L-Lysine <=> Cadaverine + CO2 (R00462, EC 4.1.1.18). Catalysed by lysine decarboxylase: cadA (DA46_219).
L-Glutamate + L-Cysteine => gamma-L-Glutamyl-L-cysteine. ATP + L-Glutamate + L-Cysteine <=> ADP + Orthophosphate + gamma-L-Glutamyl-L-cysteine (R00894, EC 6.3.2.2). Catalysed by glutamate---cysteine ligase: gshA (DA46_1466).
trans,trans-Farnesyl diphosphate <=> di-trans,poly-cis-Undecaprenyl diphosphate. trans,trans-Farnesyl diphosphate + 8 Isopentenyl diphosphate <=> di-trans,poly-cis-Undecaprenyl diphosphate + 8 Diphosphate (R06447, EC 2.5.1.31). Catalysed by undecaprenyl diphosphate synthase: uppS (DA46_488).

Name of this pathway: Biosynthesis of secondary metabolites - Francisella tularensis subsp. holarctica FTT_1
KEGG pathway ftc01110
Class: Pathway map
